Glycolysis / Gluconeogenesis in an organism or community that the file does not name
Subsystem of iBWG_1329 (pascalaldo/bigg_models_data), a genome-scale metabolic model of an organism or community that the file does not name. It holds 22 reactions and 32 genes.
The model file names no subsystems; reactions are grouped by the subsystem or pathway that their identifiers have in BiGG, VMH, KEGG or MetaCyc, so a group may be only a fragment of its pathway.

- D-Glycerate 2-phosphate <=> H2O + Phosphoenolpyruvate in the cytosol. enolase (EC 4.2.1.11), encoded by BWG_2514.
- ADP + H+ + Phosphoenolpyruvate => ATP + Pyruvate in the cytosol. pyruvate kinase (EC 2.7.1.40), encoded by BWG_1668 or BWG_1490.
- CoA + NAD+ + Pyruvate => Acetyl-CoA + CO2 + NADH in the cytosol. pyruvate dehydrogenase (EC 1.2.1, 1.2.1.51, 1.2.4.1), encoded by BWG_0107 and BWG_0108 and BWG_0109.
- ATP + H2O + Pyruvate => AMP + 2 H+ + Phosphoenolpyruvate + Phosphate in the cytosol. phosphoenolpyruvate synthase (EC 2.7.9.2), encoded by BWG_1516.
- D-Glucose 1-phosphate + H2O => D-Glucose + Phosphate in the periplasm. Glucose-1-phosphatase (EC 3.1.3.10), encoded by BWG_0856.
- D-Glycerate 2-phosphate <=> 3-Phospho-D-glycerate in the cytosol. phosphoglycerate mutase (EC 5.4.2.1, 5.4.2.11, 5.4.2.12), encoded by BWG_3303 or BWG_4087 or BWG_0607.
- 3-Phospho-D-glycerate + ATP <=> 3-Phospho-D-glyceroyl phosphate + ADP in the cytosol. phosphoglycerate kinase (EC 2.7.2.3), encoded by BWG_2649.
- Glyceraldehyde 3-phosphate + NAD+ + Phosphate <=> 3-Phospho-D-glyceroyl phosphate + H+ + NADH in the cytosol. glyceraldehyde-3-phosphate dehydrogenase (EC 1.2.1.12, 1.2.1.59), encoded by BWG_1592.
- D-Fructose 6-phosphate <=> Dihydroxyacetone + Glyceraldehyde 3-phosphate in the cytosol. fructose 6-phosphate aldolase (EC 4.1.2), encoded by BWG_0678 or BWG_3615.
- D-Fructose 1,6-bisphosphate <=> Dihydroxyacetone phosphate + Glyceraldehyde 3-phosphate in the cytosol. fructose-bisphosphate aldolase (EC 4.1.2.13), encoded by BWG_1883 or BWG_1586 or BWG_2648.
- Dihydroxyacetone phosphate <=> Glyceraldehyde 3-phosphate in the cytosol. triose-phosphate isomerase (EC 5.3.1.1), encoded by BWG_3588.
- D-Fructose 1,6-bisphosphate + H2O => D-Fructose 6-phosphate + Phosphate in the cytosol. fructose-bisphosphatase (EC 3.1.3.11), encoded by BWG_3594 or BWG_3941 or BWG_2653.
- ATP + D-Fructose 6-phosphate => ADP + D-Fructose 1,6-bisphosphate + H+ in the cytosol. phosphofructokinase (EC 2.7.1.11), encoded by BWG_3585 or BWG_1536.
- D-Glucose 6-phosphate <=> D-Fructose 6-phosphate in the cytosol. glucose-6-phosphate isomerase (EC 5.3.1.9), encoded by BWG_3681.
- D-Glucose 6-phosphate + H2O => D-Glucose + Phosphate in the cytosol. glucose-6-phosphate phosphatase (EC 3.1.3.58, 3.1.3.9), encoded by BWG_0675.
- ATP + D-Glucose => ADP + D-Glucose 6-phosphate + H+ in the cytosol. hexokinase (D-glucose:ATP) (EC 2.7.1.1, 2.7.1.2), encoded by BWG_2156.
- Glycogen => branching glycogen in the cytosol. 1,4-alpha-glucan branching enzyme (glycogen -> bglycogen) (EC 2.4.1.18), encoded by BWG_3124.
- branching glycogen + Phosphate => D-Glucose 1-phosphate in the cytosol. glycogen phosphorylase (EC 2.4.1.1), encoded by BWG_3111.
- ATP + D-Glucose 1-phosphate + H+ => ADPglucose + Diphosphate in the cytosol. glucose-1-phosphate adenylyltransferase (EC 2.7.7.27), encoded by BWG_3122.
- ADPglucose => ADP + Glycogen + H+ in the cytosol. glycogen synthase (ADPGlc) (EC 2.4.1.21), encoded by BWG_3121.
- Glycogen + Phosphate => D-Glucose 1-phosphate in the cytosol. glycogen phosphorylase, encoded by BWG_3111.
- branching glycogen => Glycogen in the cytosol. glycogen debranching enzyme (bglycogen -> glycogen) (EC 2.4.1.18), encoded by BWG_3123.